Lactobacillus plantarum strain D13 (Tjmoutinho/Lactobacillus): Reactions with no subsystem (part 2 of 2)
Organism: Lactiplantibacillus plantarum
285 reactions and 254 genes.

reaction | equation | compartment | EC | gene rule | PMID
12-methyl-tetra-decanoyl-ACP:malonyl-[acyl-carrier-protein] C-acyltransferase (decarboxylating) | Malonyl-acyl-carrierprotein- + 12-methyl-tetra-decanoyl-ACP => CO2 + ACP + 14-methyl-3-oxo-hexa-decanoyl-ACP | cytosol | 2.3.1.0 | (1590_._594_._peg_._1688 or 1590_._594_._peg_._2686) and 1590_._594_._peg_._1684 | -
14-methyl-3-oxo-hexa-decanoyl-ACP:NADP+ oxidoreductase | NADPH + H+ + 14-methyl-3-oxo-hexa-decanoyl-ACP => NADP + 14-methyl-3-hydroxy-hexa-decanoyl-ACP | cytosol | 1.1.1.0 | - | -
14-methyl-3-hydroxy-hexa-decanoyl-ACP hydro-lyase | 14-methyl-3-hydroxy-hexa-decanoyl-ACP => H2O + 14-methyl-trans-hexa-dec-2-enoyl-ACP | cytosol | 4.2.1.0 | - | -
14-methyl-trans-hexa-dec-2-enoyl-ACP:NAD+ oxidoreductase (A-specific) | NADH + H+ + 14-methyl-trans-hexa-dec-2-enoyl-ACP => NAD + 14-methyl-hexa-decanoyl-ACP | cytosol | 1.3.1.0 | 1590_._594_._peg_._1678 | -
DNA replication | => DNA replication | cytosol | - | 1590_._594_._peg_._1375 and 1590_._594_._peg_._1491 and 1590_._594_._peg_._1498 and 1590_._594_._peg_._1499 and 1590_._594_._peg_._1508 and 1590_._594_._peg_._1533 and 1590_._594_._peg_._1540 and 1590_._594_._peg_._1541 and 1590_._594_._peg_._163 and 1590_._594_._peg_._2424 and 1590_._594_._peg_._2999 and 1590_._594_._peg_._492 and 1590_._594_._peg_._493 and 1590_._594_._peg_._496 and 1590_._594_._peg_._497 and 1590_._594_._peg_._499 and 1590_._594_._peg_._73 and 1590_._594_._peg_._810 and 1590_._594_._peg_._817 | -
ATP:guanidinoethyyl-methyl-phosphate phosphotransferase | ATP + Guanidinoethyl methyl phosphate <=> ADP + H+ + N'-Phosphoguanidinoethyl methyl phosphate | cytosol | 2.7.3.7 | 1590_._594_._peg_._1056 | -
ATP:D-ribose-5-phosphate 1-phosphotransferase | ATP + H+ + ribose-5-phosphate <=> ADP + Ribose 1,5-bisphosphate | cytosol | 2.7.1.18 | 1590_._594_._peg_._1212 | -
isopentadecanoyl-lipoteichoic acid synthesis (n=24), linked, glucose substituted | 24 UDP-glucose + Isopentadecanoyllipoteichoic acid (n=24), linked, unsubstituted <=> 24 UDP + Isopentadecanoyllipoteichoic acid (n=24), linked, glucose substituted | cytosol | 2.4.1.52 | 1590_._594_._peg_._1963 or 1590_._594_._peg_._2075 or 1590_._594_._peg_._2076 or 1590_._594_._peg_._2077 | -
isohexadecanoyl-phosphatidate cytidylyltransferase | CTP + 1,2-diisohexadecanoyl-sn-glycerol 3-phosphate <=> PPi + H+ + CDP-1,2-diisohexadecanoylglycerol | cytosol | 2.7.7.41 | 1590_._594_._peg_._1446 | -
rxn03463 | CMP-N-acetylneuraminate + GT1a <=> CMP + H+ + GQ1 | cytosol | 2.4.99.8 | 1590_._594_._peg_._151 | -
Acylneuraminyl hydrolase | Neu5Ac + GT1b <=> H2O + GQ1 | cytosol | 3.2.1.18 | 1590_._594_._peg_._1952 | -
Lactose galactohydrolase | H2O + LACT <=> D-Glucose + Galactose | cytosol | 3.2.1.108, 3.2.1.23 | (1590_._594_._peg_._1160 or 1590_._594_._peg_._2264 or 1590_._594_._peg_._2808 or 1590_._594_._peg_._3028) or (1590_._594_._peg_._2795 or 1590_._594_._peg_._2851 or 1590_._594_._peg_._3032) or (1590_._594_._peg_._1159 or 1590_._594_._peg_._2265) or (1590_._594_._peg_._2795 or 1590_._594_._peg_._2851 or 1590_._594_._peg_._3032) | -
Maltodextrin glucosidase (maltopentaose) | H2O + Maltopentaose <=> D-Glucose + Maltotetraose | cytosol | - | 1590_._594_._peg_._2567 or 1590_._594_._peg_._640 or 1590_._594_._peg_._656 or 1590_._594_._peg_._657 or 1590_._594_._peg_._660 | -
Maltodextrin glucosidase (maltohexaose) | H2O + Maltohexaose <=> D-Glucose + Maltopentaose | cytosol | - | 1590_._594_._peg_._2567 or 1590_._594_._peg_._640 or 1590_._594_._peg_._656 or 1590_._594_._peg_._657 or 1590_._594_._peg_._660 | -
Maltodextrin glucosidase (maltotetraose) | H2O + Maltotetraose <=> D-Glucose + Amylotriose | cytosol | - | 1590_._594_._peg_._2567 or 1590_._594_._peg_._640 or 1590_._594_._peg_._656 or 1590_._594_._peg_._657 or 1590_._594_._peg_._660 | -
D-glucose aldose-ketose-isomerase | D-Glucose <=> D-Fructose | cytosol | 5.3.1.5 | 1590_._594_._peg_._1777 | -
ATP:D-fructose 6-phosphotransferase | ATP + D-Fructose <=> ADP + H+ + D-fructose-6-phosphate | cytosol | 2.7.1.1, 2.7.1.4 | 1590_._594_._peg_._1945 or 1590_._594_._peg_._651 | -
ITP:D-fructose-6-phosphate 1-phosphotransferase | ITP + D-fructose-6-phosphate <=> H+ + IDP + D-fructose-1,6-bisphosphate | cytosol | 2.7.1.11 | 1590_._594_._peg_._2059 or 1590_._594_._peg_._3166 | -
UTP:D-fructose-6-phosphate 1-phosphotransferase | UTP + D-fructose-6-phosphate <=> UDP + H+ + D-fructose-1,6-bisphosphate | cytosol | 2.7.1.11 | 1590_._594_._peg_._2059 or 1590_._594_._peg_._3166 | -
ADP:D-fructose-6-phosphate 1-phosphotransferase | ADP + D-fructose-6-phosphate <=> AMP + 2 H+ + D-fructose-1,6-bisphosphate | cytosol | 2.7.1.146 | 1590_._594_._peg_._1923 or 1590_._594_._peg_._2599 | -
CTP:D-fructose-6-phosphate 1-phosphotransferase | CTP + D-fructose-6-phosphate <=> H+ + CDP + D-fructose-1,6-bisphosphate | cytosol | 2.7.1.11 | 1590_._594_._peg_._2059 or 1590_._594_._peg_._3166 | -
D-Mannitol-1-phosphate:NAD+ 5-oxidoreductase | NAD + D-mannitol-1-phosphate <=> NADH + H+ + D-fructose-6-phosphate | cytosol | 1.1.1.17 | 1590_._594_._peg_._697 or 1590_._594_._peg_._697 | -
D-mannose-6-phosphate aldose-ketose-isomerase | D-mannose-6-phosphate <=> D-fructose-6-phosphate | cytosol | 5.3.1.8 | 1590_._594_._peg_._1209 | -
D-glucose-6-phosphate aldose-ketose-isomerase | D-glucose-6-phosphate <=> D-fructose-6-phosphate | cytosol | 5.3.1.9 | 1590_._594_._peg_._1777 | -
Maltodextrin glucosidase (maltoheptaose) | H2O + Maltoheptaose <=> D-Glucose + Maltohexaose | cytosol | - | 1590_._594_._peg_._2567 or 1590_._594_._peg_._640 or 1590_._594_._peg_._656 or 1590_._594_._peg_._657 or 1590_._594_._peg_._660 | -
beta-glucosidase (methyl-alpha-D-glucoside) | H2O + alpha-Methyl-D-glucoside <=> D-Glucose + Methanol | cytosol | 3.2.1.21 | 1590_._594_._peg_._1952 | -
beta-glucosidase | H2O + beta-Methylglucoside <=> D-Glucose + Methanol | cytosol | 3.2.1.21 | 1590_._594_._peg_._1952 | -
Gal-beta1->3GalNAc-beta1->4Gal-beta1->4Glc-beta1->1'Cer galactohydrolase | H2O + GA1 <=> Galactose + GA2 | cytosol | 3.2.1.23 | 1590_._594_._peg_._2795 or 1590_._594_._peg_._2851 or 1590_._594_._peg_._3032 | -
rxn06752 | H2O + GM2 <=> Neu5Ac + GA2 | cytosol | 3.2.1.18 | 1590_._594_._peg_._1952 | -
rxn06394 | Neu5Ac + LacCer <=> H2O + GM3 | cytosol | 3.2.1.18 | 1590_._594_._peg_._1952 | -
rxn03467 | H2O + GT1b <=> Neu5Ac + GD1b | cytosol | 3.2.1.18 | 1590_._594_._peg_._1952 | -
rxn06760 | Neu5Ac + GM1 <=> H2O + GD1a | cytosol | 3.2.1.18 | 1590_._594_._peg_._1952 | -
rxn03185 | CMP-N-acetylneuraminate + GD1a <=> CMP + H+ + GT1b | cytosol | 2.4.99.8 | 1590_._594_._peg_._151 | -
rxn06759 | CMP-N-acetylneuraminate + GM1 <=> CMP + H+ + GD1b | cytosol | 2.4.99.8 | 1590_._594_._peg_._151 | -
ATP:nucleoside-phosphate phosphotransferase | ATP + Nucleoside phosphate <=> ADP + NDP | cytosol | 2.7.4.4 | 1590_._594_._peg_._160 | -
myristoyl-lipoteichoic acid synthesis (n=24), unlinked, D-alanine substituted | 24 ATP + 24 D-Alanine + Myristoyllipoteichoic acid (n=24), linked, unsubstituted => 24 PPi + 24 AMP + 50 H+ + Myristoyllipoteichoic acid (n=24), linked, D-alanine substituted | cytosol | - | 1590_._594_._peg_._2528 | -
L-Serine hydro-lyase (adding homocysteine) | L-Serine + Homocysteine <=> H2O + Cystathionine | cytosol | 4.2.1.22 | 1590_._594_._peg_._717 or 1590_._594_._peg_._717 | -
CDP-diacylglycerol synthetase (n-C14:1) | CTP + 1,2-ditetradec-7-enoyl-sn-glycerol 3-phosphate <=> PPi + H+ + CDP-1,2-ditetradec-7-enoylglycerol | cytosol | 2.7.7.41 | 1590_._594_._peg_._1446 | -
NADH dehydrogenase (menaquinone-8 & 0 protons) | NADH + H+ + Menaquinone 8 => NAD + Menaquinol 8 | cytosol | 1.6.5.3 | 1590_._594_._peg_._259 | -
quinone reductase | NADH + H+ + 2-Demethylmenaquinone 8 => NAD + 2-Demethylmenaquinol 8 | cytosol | 1.6.5.2, 1.6.5.3 | 1590_._594_._peg_._259 | -
rxn02687 | NAD + (R)-Mandelate <=> NADH + H+ + Benzoylformate | cytosol | 1.1.1.379, 1.2.1.- | 1590_._594_._peg_._1721 | -
ATP:sedoheptulose 1-phosphotransferase | ATP + Volemulose <=> ADP + Sedoheptulose 1-phosphate | cytosol | 2.7.1.3 | 1590_._594_._peg_._1001 | -
reduced-riboflavin:NAD+ oxidoreductase | NADH + 2 H+ + Riboflavin <=> NAD + Reduced riboflavin | cytosol | 1.5.1.30, 1.5.1.41 | 1590_._594_._peg_._148 | -
2-Acetolactate carboxy-lyase | H+ + ALCTT => CO2 + ACTN | cytosol | 4.1.1.5 | 1590_._594_._peg_._2539 | -
NAD kinase (dTTP) | NAD + TTP <=> NADP + H+ + dTDP | cytosol | 2.7.1.23 | 1590_._594_._peg_._1296 | -
methionyl aminopeptidase | H2O + gly-pro-L => Glycine + L-Proline | cytosol | - | 1590_._594_._peg_._718 or 1590_._594_._peg_._144 | -
isotetradecanoyl-phosphatidate cytidylyltransferase | CTP + 1,2-diisotetradecanoyl-sn-glycerol 3-phosphate <=> PPi + H+ + CDP-1,2-diisotetradecanoylglycerol | cytosol | 2.7.7.41 | 1590_._594_._peg_._1446 | -
lactate oxidation | L-Lactate + Ubiquinone-8 => Pyruvate + Ubiquinol-8 | cytosol | 1.1.2.3 | 1590_._594_._peg_._1239 or 1590_._594_._peg_._1856 or 1590_._594_._peg_._224 or 1590_._594_._peg_._3048 or 1590_._594_._peg_._3238 | -
2-Acetolactate pyruvate-lyase (carboxylating) | TPP + ALCTT <=> Pyruvate + 2-Hydroxyethyl-ThPP | cytosol | 2.2.1.6 | 1590_._594_._peg_._3161 | -
Biuret amidohydrolase | H2O + H+ + Biuret <=> CO2 + NH3 + Urea | cytosol | 3.5.1.84 | 1590_._594_._peg_._1353 or 1590_._594_._peg_._421 | -
D-ribose aldose-ketose-isomerase | D-Ribose <=> D-Ribulose | cytosol | 5.3.1.20 | 1590_._594_._peg_._2443 | -
isopentadecanoyl-lipoteichoic acid synthesis (n=24), unlinked, D-alanine substituted | 24 ATP + 24 D-Alanine + Isopentadecanoyllipoteichoic acid (n=24), linked, unsubstituted => 24 PPi + 24 AMP + 48 H+ + Isopentadecanoyllipoteichoic acid (n=24), linked, D-alanine substituted | cytosol | - | 1590_._594_._peg_._2528 | -
14-methyl-trans-pentadec-2-enoyl-ACP:NAD+ oxidoreductase (A-specific) | NADH + H+ + 14-methyl-trans-pentadec-2-enoyl-ACP => NAD + 14-methyl-pentadecanoyl-ACP | cytosol | 1.3.1.0 | 1590_._594_._peg_._1678 | -
Undecaprenyl-diphospho-N-acetylmuramoyl-(N-acetylglucosamine)- | ATP + NH3 + Undecaprenyl-diphospho-N-acetylmuramoyl-(N-acetylglucosamine)-L-alanyl-D-glutamyl-L-lysyl-D-alanyl-D-alanine => ADP + Phosphate + H+ + Undecaprenyl-diphospho-N-acetylmuramoyl-(N-acetylglucosamine)-L-alanyl-D-glutaminyl-L-lysyl-D-alanyl-D-alanine | cytosol | 6.3.1.2 | 1590_._594_._peg_._132 | -
10-methyl-trans-undec-2-enoyl-ACP:NAD+ oxidoreductase (A-specific) | NADH + H+ + 10-methyl-trans-undec-2-enoyl-ACP => NAD + 10-methyl-undecanoyl-ACP | cytosol | 1.3.1.0 | 1590_._594_._peg_._1678 | -
10-methyl-undecanoyl-ACP:malonyl-[acyl-carrier-protein] C-acyltransferase (decarboxylating) | Malonyl-acyl-carrierprotein- + 10-methyl-undecanoyl-ACP => CO2 + ACP + 12-methyl-3-oxo-tridecanoyl-ACP | cytosol | 2.3.1.0 | (1590_._594_._peg_._1688 or 1590_._594_._peg_._2686) and 1590_._594_._peg_._1684 | -
6-methyl-trans-hept-2-enoyl-ACP:NAD+ oxidoreductase (A-specific) | NADH + H+ + 6-methyl-trans-hept-2-enoyl-ACP => NAD + 6-methyl-heptanoyl-ACP | cytosol | 1.3.1.0 | 1590_._594_._peg_._1678 | -
6-methyl-heptanoyl-ACP:malonyl-[acyl-carrier-protein] C-acyltransferase (decarboxylating) | Malonyl-acyl-carrierprotein- + 6-methyl-heptanoyl-ACP => CO2 + ACP + 8-methyl-3-oxo-nonanoyl-ACP | cytosol | 2.3.1.0 | (1590_._594_._peg_._1688 or 1590_._594_._peg_._2686) and 1590_._594_._peg_._1684 | -
guanylate kinase (GMP:dATP) | H+ + dATP + GMP <=> GDP + dADP | cytosol | - | 1590_._594_._peg_._160 | -
rxn03282 | NAD + 5beta-Cholestane-3alpha,7alpha,26-triol <=> NADH + H+ + 3alpha,7alpha-Dihydroxy-5beta-cholestan-26-al | cytosol | 1.1.1.1 | 1590_._594_._peg_._1921 or 1590_._594_._peg_._242 or 1590_._594_._peg_._2449 or 1590_._594_._peg_._313 or 1590_._594_._peg_._467 | -
Isomaltose 6-alpha-D-glucanohydrolase | H2O + Brachiose => 2 D-Glucose | cytosol | 3.2.1.10 | 1590_._594_._peg_._2567 or 1590_._594_._peg_._640 or 1590_._594_._peg_._656 or 1590_._594_._peg_._657 or 1590_._594_._peg_._660 | -
RNA transcription | => RNA transcription | cytosol | - | 1590_._594_._peg_._1452 and 1590_._594_._peg_._2423 and 1590_._594_._peg_._2497 and 1590_._594_._peg_._3172 and 1590_._594_._peg_._3173 and 1590_._594_._peg_._3205 and 1590_._594_._peg_._491 and 1590_._594_._peg_._523 and 1590_._594_._peg_._524 | -
farnesyl-diphosphate:farnesyl-diphosphate farnesyltransferase (4,4'-diapophytoene forming) | 2 PPi + 2 H+ + Dehydrosqualene => 2 Farnesyldiphosphate | cytosol | 2.5.1.96 | 1590_._594_._peg_._2775 | -
N-Methylhexanamide amidohydrolase | H2O + N-Methylhexanamide <=> Methanamine + Hexanoate | cytosol | 3.5.1.39 | 1590_._594_._peg_._2641 | -
CDP-diacylglycerol synthetase (n-C12:0) | CTP + 1,2-didodecanoyl-sn-glycerol 3-phosphate <=> PPi + H+ + CDP-1,2-didodecanoylglycerol | cytosol | 2.7.7.41 | 1590_._594_._peg_._1446 | -
alpha-D-Hexose 1-phosphate 1,6-phosphomutase | alpha-D-Hexose 1-phosphate <=> alpha-D-Hexose 6-phosphate | cytosol | 5.4.2.2 | 1590_._594_._peg_._518 or 1590_._594_._peg_._549 | -
Acetyl-CoA:maltose O-acetyltransferase | Acetyl-CoA + Maltose => CoA + Acetyl-maltose | cytosol | 2.3.1.79 | 1590_._594_._peg_._1091 | -
isotetradecanoyl-lipoteichoic acid synthesis (n=24), unlinked, D-alanine substituted | 24 ATP + 24 D-Alanine + Isotetradecanoyllipoteichoic acid (n=24), linked, unsubstituted => 24 PPi + 24 AMP + 48 H+ + Isotetradecanoyllipoteichoic acid (n=24), linked, D-alanine substituted | cytosol | - | 1590_._594_._peg_._2528 | -
aminopeptidase | H2O + Ala-Leu => L-Alanine + L-Leucine | cytosol | 3.4.13.18 | 1590_._594_._peg_._718 or 1590_._594_._peg_._144 | -
Secondary_alcohol:NAD+ oxidoreductase | NAD + Secondary alcohol <=> NADH + H+ + Ketone | cytosol | 1.1.1.1 | 1590_._594_._peg_._1921 or 1590_._594_._peg_._242 or 1590_._594_._peg_._2449 or 1590_._594_._peg_._313 or 1590_._594_._peg_._467 | -
myristoyl-lipoteichoic acid synthesis (n=24), linked, glucose substituted | 24 UDP-glucose + Myristoyllipoteichoic acid (n=24), linked, unsubstituted <=> 24 UDP + Myristoyllipoteichoic acid (n=24), linked, glucose substituted | cytosol | 2.4.1.52 | 1590_._594_._peg_._1963 or 1590_._594_._peg_._2075 or 1590_._594_._peg_._2076 or 1590_._594_._peg_._2077 | -
Protein biosynthesis | => Protein biosynthesis | cytosol | - | (1590_._594_._peg_._121 or 1590_._594_._peg_._2663) and (1590_._594_._peg_._1302 or 1590_._594_._peg_._3193) and (1590_._594_._peg_._1623 or 1590_._594_._peg_._949) and (1590_._594_._peg_._3083 or 1590_._594_._peg_._3167) and 1590_._594_._peg_._110 and 1590_._594_._peg_._111 and 1590_._594_._peg_._1260 and 1590_._594_._peg_._1268 and 1590_._594_._peg_._1325 and 1590_._594_._peg_._1376 and 1590_._594_._peg_._1377 and 1590_._594_._peg_._141 and 1590_._594_._peg_._143 and 1590_._594_._peg_._1441 and 1590_._594_._peg_._164 and 1590_._594_._peg_._2071 and 1590_._594_._peg_._2148 and 1590_._594_._peg_._2417 and 1590_._594_._peg_._2428 and 1590_._594_._peg_._2432 and 1590_._594_._peg_._2499 and 1590_._594_._peg_._2500 and 1590_._594_._peg_._2507 and 1590_._594_._peg_._2514 and 1590_._594_._peg_._2515 and 1590_._594_._peg_._2623 and 1590_._594_._peg_._2657 and 1590_._594_._peg_._2658 and 1590_._594_._peg_._2668 and 1590_._594_._peg_._2669 and 1590_._594_._peg_._2729 and 1590_._594_._peg_._2994 and 1590_._594_._peg_._2995 and 1590_._594_._peg_._2996 and 1590_._594_._peg_._3036 and 1590_._594_._peg_._3041 and 1590_._594_._peg_._3074 and 1590_._594_._peg_._3109 and 1590_._594_._peg_._3129 and 1590_._594_._peg_._3175 and 1590_._594_._peg_._3176 and 1590_._594_._peg_._3179 and 1590_._594_._peg_._3180 and 1590_._594_._peg_._3181 and 1590_._594_._peg_._3182 and 1590_._594_._peg_._3183 and 1590_._594_._peg_._3184 and 1590_._594_._peg_._3185 and 1590_._594_._peg_._3186 and 1590_._594_._peg_._3187 and 1590_._594_._peg_._3188 and 1590_._594_._peg_._3189 and 1590_._594_._peg_._3190 and 1590_._594_._peg_._3191 and 1590_._594_._peg_._3192 and 1590_._594_._peg_._3194 and 1590_._594_._peg_._3195 and 1590_._594_._peg_._3196 and 1590_._594_._peg_._3197 and 1590_._594_._peg_._3198 and 1590_._594_._peg_._3199 and 1590_._594_._peg_._3203 and 1590_._594_._peg_._3204 and 1590_._594_._peg_._3206 and 1590_._594_._peg_._3218 and 1590_._594_._peg_._3219 and 1590_._594_._peg_._498 and 1590_._594_._peg_._500 and 1590_._594_._peg_._502 and 1590_._594_._peg_._74 and 1590_._594_._peg_._76 and 1590_._594_._peg_._77 | -
CDP-diacylglycerol synthetase (n-C16:1) | CTP + 1,2-dihexadec-9-enoyl-sn-glycerol 3-phosphate <=> PPi + H+ + CDP-1,2-dihexadec-9-enoylglycerol | cytosol | 2.7.7.41 | 1590_._594_._peg_._1446 | -
anteisopentadecanoyl-phosphatidate cytidylyltransferase | CTP + 1,2-dianteisopentadecanoyl-sn-glycerol 3-phosphate <=> PPi + H+ + CDP-1,2-dianteisopentadecanoylglycerol | cytosol | 2.7.7.41 | 1590_._594_._peg_._1446 | -
palmitoyl-lipoteichoic acid synthesis (n=24), unlinked, D-alanine substituted | 24 ATP + 24 D-Alanine + Palmitoyllipoteichoic acid (n=24), linked, unsubstituted => 24 PPi + 24 AMP + 48 H+ + Palmitoyllipoteichoic acid (n=24), linked, D-alanine substituted | cytosol | - | 1590_._594_._peg_._2528 | -
isohexadecanoyl-lipoteichoic acid synthesis (n=24), unlinked, D-alanine substituted | 24 ATP + 24 D-Alanine + Isohexadecanoyllipoteichoic acid (n=24), linked, unsubstituted => 24 PPi + 24 AMP + 48 H+ + Isohexadecanoyllipoteichoic acid (n=24), linked, D-alanine substituted | cytosol | - | 1590_._594_._peg_._2528 | -
Maltodextrin glucosidase (dextrin) | 5 H2O + Dextrin => 6 D-Glucose | cytosol | - | 1590_._594_._peg_._2567 or 1590_._594_._peg_._640 or 1590_._594_._peg_._656 or 1590_._594_._peg_._657 or 1590_._594_._peg_._660 | -
anteisopentadecanoyl-lipoteichoic acid synthesis (n=24), linked, glucose substituted | 24 UDP-glucose + Anteisopentadecanoyllipoteichoic acid (n=24), linked, unsubstituted <=> 24 UDP + Anteisopentadecanoyllipoteichoic acid (n=24), linked, glucose substituted | cytosol | 2.4.1.52 | 1590_._594_._peg_._1963 or 1590_._594_._peg_._2075 or 1590_._594_._peg_._2076 or 1590_._594_._peg_._2077 | -
UDPglucosamine 4-epimerase | UDP-glucosamine <=> UDP-galactosamine | cytosol | 5.1.3.16 | 1590_._594_._peg_._1395 or 1590_._594_._peg_._2806 or 1590_._594_._peg_._2890 or 1590_._594_._peg_._821 | -
Arbutin 6-phosphate glucohydrolase | H2O + Arbutin-6P <=> D-glucose-6-phosphate + Quinol | cytosol | 3.2.1.86 | 1590_._594_._peg_._1117 or 1590_._594_._peg_._1118 or 1590_._594_._peg_._1130 or 1590_._594_._peg_._1895 or 1590_._594_._peg_._1896 or 1590_._594_._peg_._2267 or 1590_._594_._peg_._2738 or 1590_._594_._peg_._3122 or 1590_._594_._peg_._3282 or 1590_._594_._peg_._358 | -
trehalose 6-phosphate:phosphate b-D-glucosyltransferase | Phosphate + Trehalose 6-phosphate <=> D-glucose-6-phosphate + beta-D-Glucose 1-phosphate | cytosol | 2.4.1.216 | 1590_._594_._peg_._519 | -
6-phospho-beta-glucosidase | H2O + Salicin-6P => D-glucose-6-phosphate + Saligenin | cytosol | - | 1590_._594_._peg_._1117 or 1590_._594_._peg_._1118 or 1590_._594_._peg_._1130 or 1590_._594_._peg_._1895 or 1590_._594_._peg_._1896 or 1590_._594_._peg_._2267 or 1590_._594_._peg_._2738 or 1590_._594_._peg_._3122 or 1590_._594_._peg_._3282 or 1590_._594_._peg_._358 | -
citrate oxaloacetate-lyase (forming acetate from the pro-S carboxymethyl group of citrate) | Citrate <=> Acetate + Oxaloacetate | cytosol | 4.1.3.6 | 1590_._594_._peg_._3244 or 1590_._594_._peg_._3245 or 1590_._594_._peg_._3243 | -
ATP:erythritol 4-phosphotransferase | ATP + Phycite <=> ADP + D-Erythritol 4-phosphate | cytosol | 2.7.1.27 | 1590_._594_._peg_._1063 or 1590_._594_._peg_._207 | -
3-Oxooctodecanoyl-ACP:malonyl-[acyl-carrier-protein] C-acyltransferase (decarboxylating) | hexadecanoyl-acp + Malonyl-acyl-carrierprotein- => CO2 + ACP + 3-Oxooctodecanoyl-ACP | cytosol | 2.3.1.0 | (1590_._594_._peg_._1688 or 1590_._594_._peg_._2686) and 1590_._594_._peg_._1684 | -
rxn04132 | H2O + 5-Hydroxyisourate => CO2 + H+ + (R)-Allantoin | cytosol | - | - | -
L-Lactate dehydrogenase (menaquinone) | L-Lactate + Menaquinone 8 => Pyruvate + Menaquinol 8 | cytosol | 1.1.2.3 | 1590_._594_._peg_._1239 or 1590_._594_._peg_._1856 or 1590_._594_._peg_._224 or 1590_._594_._peg_._3048 or 1590_._594_._peg_._3238 | -
anteisopentadecanoyl-lipoteichoic acid synthesis (n=24), unlinked, D-alanine substituted | 24 ATP + 24 D-Alanine + Anteisopentadecanoyllipoteichoic acid (n=24), linked, unsubstituted => 24 PPi + 24 AMP + 47 H+ + Anteisopentadecanoyllipoteichoic acid (n=24), linked, D-alanine substituted | cytosol | - | 1590_._594_._peg_._2528 | -
Se-Adenosylselenohomocysteine hydrolase | H2O + Se-Adenosylselenohomocysteine <=> Adenosine + Selenohomocysteine | cytosol | 3.3.1.1 | 1590_._594_._peg_._2446 | -
L-Serine hydro-lyase (adding homocysteine) | L-Serine + Selenohomocysteine <=> H2O + Selenocystathionine | cytosol | 4.2.1.22 | 1590_._594_._peg_._717 | -
ATP:protein-L-histidine N(pi)-phosphotransferase | ATP + Protein histidine <=> ADP + H+ + Protein N-pros-phosphohistidine | cytosol | 2.7.13.1 | 1590_._594_._peg_._2591 or 1590_._594_._peg_._262 or 1590_._594_._peg_._677 | -
isotetradecanoyl-lipoteichoic acid synthesis (n=24), linked, glucose substituted | 24 UDP-glucose + Isotetradecanoyllipoteichoic acid (n=24), linked, unsubstituted <=> 24 UDP + Isotetradecanoyllipoteichoic acid (n=24), linked, glucose substituted | cytosol | 2.4.1.52 | 1590_._594_._peg_._1963 or 1590_._594_._peg_._2075 or 1590_._594_._peg_._2076 or 1590_._594_._peg_._2077 | -
CDP-diacylglycerol synthetase (n-C18:1) | CTP + 1,2-dioctadec-11-enoyl-sn-glycerol 3-phosphate <=> PPi + H+ + CDP-1,2-dioctadec-11-enoylglycerol | cytosol | 2.7.7.41 | 1590_._594_._peg_._1446 | -
rxn06750 | CMP-N-acetylneuraminate + GM2 <=> CMP + H+ + GD2 | cytosol | 2.4.99.8 | 1590_._594_._peg_._151 | -
CDP-diacylglycerol synthetase (n-C16:0) | CTP + 1,2-dihexadecanoyl-sn-glycerol 3-phosphate <=> PPi + H+ + CDP-1,2-dihexadecanoylglycerol | cytosol | 2.7.7.41 | 1590_._594_._peg_._1446 | -
PPTT | Isopentenyldiphosphate + pendp => PPi + H+ + all-trans-Hexaprenyl diphosphate | cytosol | 2.5.1.-, 2.5.1.33 | (1590_._594_._peg_._3006 or 1590_._594_._peg_._3207) or 1590_._594_._peg_._3208 | -
trans-hexaprenyltranstransferase | Isopentenyldiphosphate + all-trans-Hexaprenyl diphosphate => PPi + H+ + all-trans-Heptaprenyl diphosphate | cytosol | 2.5.1.-, 2.5.1.30 | (1590_._594_._peg_._3006 or 1590_._594_._peg_._3207) and 1590_._594_._peg_._3208 | -
rxn12008 | Isopentenyldiphosphate + all-trans-Heptaprenyl diphosphate => PPi + H+ + Farnesylfarnesylgeraniol | cytosol | 2.5.1.- | - | -
4-methyl-trans-pent-2-enoyl-ACP:NAD+ oxidoreductase (A-specific) | NADH + H+ + 4-methyl-trans-pent-2-enoyl-ACP => NAD + 4-methyl-pentanoyl-ACP | cytosol | 1.3.1.0 | 1590_._594_._peg_._1678 | -
4-methyl-pentanoyl-ACP:malonyl-[acyl-carrier-protein] C-acyltransferase (decarboxylating) | Malonyl-acyl-carrierprotein- + 4-methyl-pentanoyl-ACP => CO2 + ACP + 6-methyl-3-oxo-heptanoyl-ACP | cytosol | 2.3.1.0 | (1590_._594_._peg_._1688 or 1590_._594_._peg_._2686) and 1590_._594_._peg_._1684 | -
12-methyl-trans-tridec-2-enoyl-ACP:NAD+ oxidoreductase (A-specific) | NADH + H+ + 12-methyl-trans-tridec-2-enoyl-ACP => NAD + 12-methyl-tridecanoyl-ACP | cytosol | 1.3.1.0 | 1590_._594_._peg_._1678 | -
12-methyl-tridecanoyl-ACP:malonyl-[acyl-carrier-protein] C-acyltransferase (decarboxylating) | Malonyl-acyl-carrierprotein- + 12-methyl-tridecanoyl-ACP => CO2 + ACP + 14-methyl-3-oxo-pentadecanoyl-ACP | cytosol | 2.3.1.0 | (1590_._594_._peg_._1688 or 1590_._594_._peg_._2686) and 1590_._594_._peg_._1684 | -
[Protein]-L-serine epimerase | Protein serine <=> [Protein]-D-serine | cytosol | 5.1.1.16 | 1590_._594_._peg_._2615 | -
ADP:D-ribose-5-phosphate adenylyltransferase | ADP + ribose-5-phosphate <=> Phosphate + ADPribose | cytosol | 2.7.7.35 | 1590_._594_._peg_._1858 or 1590_._594_._peg_._727 | -
CMP-N-acetylneuraminate:alpha-N-acetylneuraminyl-2,3-beta-D-galactoside alpha-2,8-N-acetylneuraminyltransferase | CMP-N-acetylneuraminate + alpha-N-Acetylneuraminyl-2,3-beta-D-galactosyl-R <=> CMP + H+ + alpha-N-Acetylneuraminyl-2,8-alpha-N-acetylneuraminyl-2,3-beta-D- galactosyl-R | cytosol | 2.4.99.8 | 1590_._594_._peg_._151 | -
isohexadecanoyl-lipoteichoic acid synthesis (n=24), linked, glucose substituted | 24 UDP-glucose + Isohexadecanoyllipoteichoic acid (n=24), linked, unsubstituted <=> 24 UDP + Isohexadecanoyllipoteichoic acid (n=24), linked, glucose substituted | cytosol | 2.4.1.52 | 1590_._594_._peg_._1963 or 1590_._594_._peg_._2075 or 1590_._594_._peg_._2076 or 1590_._594_._peg_._2077 | -
Lysolecithin 2,3-acylmutase | 3-Lysolecithin <=> 2-Lysolecithin | cytosol | 5.4.1.1 | 1590_._594_._peg_._918 | -
ADP:alpha-D-aldose-1-phosphate adenylyltransferase | ADP + beta-L-Aldose 1-phosphate <=> Phosphate + H+ + ADP-aldose | cytosol | 2.7.7.36 | 1590_._594_._peg_._2719 | -
isopentadecanoyl-phosphatidate cytidylyltransferase | CTP + 1,2-diisopentadecanoyl-sn-glycerol 3-phosphate <=> PPi + H+ + CDP-1,2-diisopentadecanoylglycerol | cytosol | 2.7.7.41 | 1590_._594_._peg_._1446 | -
Dihydrolipoamide:NAD+ oxidoreductase | NAD + Dihydrolipoamide <=> NADH + H+ + Lipoamide | cytosol | 1.8.1.4 | 1590_._594_._peg_._1357 | -
6-phospho-beta-D-glucosyl-(1->4)-D-glucose 6-phosphoglucohydrolase | H2O + cellobiose 6-phoshate => D-Glucose + D-glucose-6-phosphate | cytosol | 3.2.1.86 | (1590_._594_._peg_._1117 or 1590_._594_._peg_._1118 or 1590_._594_._peg_._1130 or 1590_._594_._peg_._1895 or 1590_._594_._peg_._1896 or 1590_._594_._peg_._2267 or 1590_._594_._peg_._2738 or 1590_._594_._peg_._3122 or 1590_._594_._peg_._3282 or 1590_._594_._peg_._358) or (1590_._594_._peg_._1117 or 1590_._594_._peg_._1118 or 1590_._594_._peg_._1130 or 1590_._594_._peg_._1895 or 1590_._594_._peg_._1896 or 1590_._594_._peg_._2267 or 1590_._594_._peg_._2738 or 1590_._594_._peg_._3122 or 1590_._594_._peg_._3282 or 1590_._594_._peg_._358) | -
8-methyl-trans-non-2-enoyl-ACP:NAD+ oxidoreductase (A-specific) | NADH + H+ + 8-methyl-trans-non-2-enoyl-ACP => NAD + 8-methyl-nonanoyl-ACP | cytosol | 1.3.1.0 | 1590_._594_._peg_._1678 | -
8-methyl-nonanoyl-ACP:malonyl-[acyl-carrier-protein] C-acyltransferase (decarboxylating) | Malonyl-acyl-carrierprotein- + 8-methyl-nonanoyl-ACP => CO2 + ACP + 10-methyl-3-oxo-undecanoyl-ACP | cytosol | 2.3.1.0 | (1590_._594_._peg_._1688 or 1590_._594_._peg_._2686) and 1590_._594_._peg_._1684 | -
Undecaprenyl-diphospho-N-acetylmuramoyl-(N-acetylglucosamine)- | ATP + NH3 + Undecaprenyl-diphospho-N-acetylmuramoyl--N-acetylglucosamine-L-ala-D-glu-meso-2-6-diaminopimeloyl-D-ala-D-ala => ADP + Phosphate + H+ + Undecaprenyl-diphospho-N-acetylmuramoyl-(N-acetylglucosamine)-L-alanyl-D-glutaminyl-meso-2,6-diaminopimeloyl-D-alanyl-D-alanine | cytosol | 6.3.1.2 | 1590_._594_._peg_._132 | -
CDP-glycerol:poly(glycerophosphate) glycerophosphotransferase | 45 CDPglycerol + N-Acetyl-beta-D-mannosaminyl-1,4-N-acetyl-D- glucosaminyldiphosphoundecaprenol <=> 45 CMP + 45 H+ + Prenol-45n teichoic acid | cytosol | 2.7.8.12 | 1590_._594_._peg_._729 | -
Poly(glycerol-phosphate) alpha-glucosyltransferase | 45 UDP-glucose + Prenol-45n teichoic acid <=> 45 UDP + Prenol-45n teichoic acid-glucose substituted | cytosol | 2.4.1.52 | 1590_._594_._peg_._1963 or 1590_._594_._peg_._2075 or 1590_._594_._peg_._2076 or 1590_._594_._peg_._2077 | -
D-alanine-poly(phosphoribitol) ligase | 45 ATP + 45 D-Alanine + Prenol-45n teichoic acid => 45 PPi + 45 AMP + 90 H+ + Prenol-45n teichoic acid-alanine substituted | cytosol | 6.1.1.13 | 1590_._594_._peg_._2528 and 1590_._594_._peg_._2530 and 1590_._594_._peg_._2531 | -
adenylate kinase (Inorganic triphosphate) | AMP + Triphosphate <=> ADP + PPi | cytosol | - | 1590_._594_._peg_._3201 | -
rxn04133 | H2O + 5-Hydroxyisourate => CO2 + H+ + Allantoin | cytosol | - | - | -
Acetamide amidohydrolase | H2O + Acetamide => NH3 + Acetate | cytosol | 3.5.1.4 | 1590_._594_._peg_._3130 | -
hydrogen peroxide reductase (thioredoxin) | H2O2 + trdrd => 2 H2O + trdox | cytosol | 1.11.1.- | Thioredoxin or Thioredoxin or Thioredoxin | -
trans-Octodec-2-enoyl-ACP:NAD+ oxidoreductase (A-specific) | NADH + H+ + trans-Octodec-2-enoyl-ACP => NAD + Octodecanoyl-ACP | cytosol | 1.3.1.0 | 1590_._594_._peg_._1678 | -
CDP-diacylglycerol synthetase (n-C14:0) | CTP + 1,2-ditetradecanoyl-sn-glycerol 3-phosphate <=> PPi + H+ + CDP-1,2-ditetradecanoylglycerol | cytosol | 2.7.7.41 | 1590_._594_._peg_._1446 | -
2-dehydropantoate formaldehyde-lyase (3-methyl-2-oxobutanoate-forming) | 2-Dehydropantoate <=> Formaldehyde + 3-Methyl-2-oxobutanoate | cytosol | 2.1.2.11, 4.1.2.12 | 1590_._594_._peg_._2371 | -
formaldehyde:NAD+ oxidoreductase (mycothiol-formylating) | NAD + Formaldehyde + Mycothiol <=> NADH + H+ + S-Formylmycothiol | cytosol | 1.2.1.-, 1.2.1.66 | 1590_._594_._peg_._1721 | -
rxn11584 | H2O + Aryl dialkyl phosphate <=> H+ + Phenol + Dialkyl phosphate | cytosol | 3.1.8.1 | 1590_._594_._peg_._823 | -
Adenosine 3',5'-bisphosphate 3'-phosphohydrolase | H2O + Adenosine 3-5-bisphosphate => Phosphate + AMP | cytosol | 3.1.3.7 | - | -
2-octaprenyl-6-methoxyphenol hydroxylase | O2 + 2-Octaprenyl-6-methoxyphenol => H2O + 2-Octaprenyl-6-methoxy-1,4-benzoquinone | cytosol | - | - | -
Lysophospholipase L2 (2-acylglycerophosphoethanolamine, n-C18:0) | H+ + Glycerophosphoethanolamine + ocdca => H2O + 2-Acyl-sn-glycero-3-phosphoethanolamine (n-C18:0) | cytosol | 3.1.1.5 | - | -
Phospholipase A1 (phosphatidylethanolamine, n-C18:0) (periplasm) | H+ + ocdca + 2-Acyl-sn-glycero-3-phosphoethanolamine (n-C18:0) => H2O + phosphatidylethanolamine dioctadecanoyl | cytosol | 3.1.1.32 | - | -
Lysophospholipase L1 (2-acylglycerophosphoglycerol, n-C18:0) (periplasm) | H+ + ocdca + Glycerophosphoglycerol => H2O + 1-Acyl-sn-glycero-3-phosphoglycerol octadecanoyl | cytosol | 3.1.1.5 | - | -
Phospholipase A2 (phosphatidylglycerol, n-C18:0) (periplasm) | H+ + ocdca + 1-Acyl-sn-glycero-3-phosphoglycerol octadecanoyl => H2O + Phosphatidylglycerol dioctadecanoyl | cytosol | 3.1.1.4 | - | -
stearoyl-cardiolipin synthase | 2 Phosphatidylglycerol dioctadecanoyl => Glycerol + Stearoylcardiolipin (B. subtilis) | cytosol | - | - | -
2-octaprenylphenol hydroxylase | O2 + 2 2-Octaprenylphenol => 2 2-Octaprenyl-6-hydroxyphenol | cytosol | - | - | -
TECA4S | H2O + 30 UDP-glucose + 30 UDP-N-acetyl-D-galactosamine => 30 UDP + 30 H+ + 30 UMP + tcam | cytosol | - | - | -
Methyltransferase | S-Adenosyl-L-methionine + Tetrahydropteroyltri-L-glutamate => S-Adenosyl-homocysteine + H+ + 5-Methyltetrahydropteroyltri-L-glutamate | cytosol | 2.1.1.- | 1590_._594_._peg_._1528 or 1590_._594_._peg_._2716 | -
S-Adenosyl-L-methionine:unsaturated-phospholipid methyltransferase (methenylating) | S-Adenosyl-L-methionine + Phospholipid olefinic fatty acid <=> S-Adenosyl-homocysteine + H+ + Phospholipid methylene fatty acid | cytosol | 2.1.1.16 | 1590_._594_._peg_._2100 | -
S-adenosylmethione:2-demthylmenaquinone methyltransferase (menaquinone 7) | S-Adenosyl-homocysteine + H+ + Menaquinone 7 => S-Adenosyl-L-methionine + 2dmmq7 | cytosol | - | - | -
1,4-dihydroxy-2-naphthoate octaprenyltransferase | NADH + CO2 + PPi + H+ + 2dmmq7 => NAD + 1-4-Dihydroxy-2-naphthoate + all-trans-Heptaprenyl diphosphate | cytosol | - | - | -
ADP:alpha-D-aldose-1-phosphate adenylyltransferase | ADP + Glucose-1-phosphate <=> Phosphate + ADPglucose | cytosol | 2.7.7.36 | 1590_._594_._peg_._2719 | -
glycogen synthase (ADPGlc) | ADPglucose + glycogen(n-1) <=> ADP + Glycogen | cytosol | 2.4.1.21 | 1590_._594_._peg_._512 | -
1,4-alpha-glucan-branching enzyme | Phosphate + Glycogen <=> Glucose-1-phosphate + glycogen(n-1) | cytosol | - | 1590_._594_._peg_._513 | -
biotin-carboxyl-carrier-protein:carbon-dioxide ligase (ADP-forming) | ATP + H2CO3 + Holo-[carboxylase] <=> ADP + Phosphate + H+ + Carboxybiotin-carboxyl-carrier protein | cytosol | 6.3.4.14 | (1590_._594_._peg_._1046 or 1590_._594_._peg_._234) and (1590_._594_._peg_._1681 or 1590_._594_._peg_._2684) | -
Acetyl-CoA:carbon-dioxide ligase (ADP-forming) | Acetyl-CoA + Carboxybiotin-carboxyl-carrier protein => Malonyl-CoA + Holo-[carboxylase] | cytosol | 6.4.1.2 | (1590_._594_._peg_._1679 or 1590_._594_._peg_._2682) and (1590_._594_._peg_._1680 or 1590_._594_._peg_._2683) | -